One subsystem of SRR9205936.asm1 (Gibbons-Lab/2021_microbiome_course_data), a genome-scale metabolic model of an organism or community that the file does not name: 6 reactions and 1 gene.
The model file names no subsystems; reactions are grouped by the subsystem or pathway that their identifiers have in BiGG, VMH, KEGG or MetaCyc, so a group may be only a fragment of its pathway.

1. Acetamide transport, extracellular
   Acetamide [extracellular space] -> Acetamide [cytosol]

2. Release of biotin across the basolatral membrane
   Biotin [cytosol] <-> Biotin [extracellular space]

3. DH23t
   2,3-Dihydroxybenzoate [cytosol] + H+ [cytosol] -> 2,3-dihydroxybenzoate [extracellular space]

4. HAMt
   Hydroxylamine [extracellular space] -> Hydroxylamine [cytosol]

5. IBTOLt
   Isobutanol [cytosol] -> Isobutanol [extracellular space]

6. Inorganic phosphate exchange, diffusion
   Phosphate [cytosol] -> Phosphate [extracellular space]
   Genes: k141_73_12

Subsystem: Transport of unknown mechanism